Cyanothece_SEED_model (vivarium-collective/cdFBA): Fatty acid biosynthesis
Organism: an organism or community that the file does not name
23 reactions and 14 genes.
The model file names no subsystems; reactions are grouped by the subsystem or pathway that their identifiers have in BiGG, VMH, KEGG or MetaCyc, so a group may be only a fragment of its pathway.

- NADH + H+ + (2E)-Dodecenoyl-[acp] → NAD + Dodecanoyl-ACP in the cytosol_0. Dodecanoyl acyl carrier protein malonyl CoA C acyltransferasedecarboxylating oxoacyl and enoyl reducing (EC 1.3.1.9, 2.3.1.86), encoded by fig_FEK30_RS12725.
- Dodecanoyl-ACP + Malonyl-acyl-carrierprotein- + H+ → CO2 + 3-oxotetradecanoyl-acp + ACP in the cytosol_0. dodecanoyl acyl carrier protein malonyl acyl carrier protein C acyltransferase decarboxylating (EC 2.3.1.41, 2.3.1.85, 2.3.1.86, 2.3.1.179, 2.3.1.180), encoded by fig_FEK30_RS09245 or fig_FEK30_RS09360 or fig_FEK30_RS06715.
- CoA + hexadecanoyl-acp ⇌ Palmitoyl-CoA + ACP in the cytosol_0. Acyl carrier protein acetyltransferase (EC 2.3.1.2), encoded by fig_FEK30_RS16200.
- Malonyl-CoA + ACP ⇌ CoA + Malonyl-acyl-carrierprotein- in the cytosol_0. Malonyl CoA acyl carrier protein S malonyltransferase (EC 2.3.1.0, 2.3.1.39, 2.3.1.85, 2.3.1.86), encoded by fig_FEK30_RS02440.
- Butyryl-ACP + Malonyl-acyl-carrierprotein- + H+ → CO2 + 3-Oxohexanoyl-[acp] + ACP in the cytosol_0. butyryl acyl carrier protein malonyl acyl carrier protein C acyltransferase decarboxylating (EC 2.3.1.41, 2.3.1.85, 2.3.1.86, 2.3.1.179, 2.3.1.180), encoded by fig_FEK30_RS09245 or fig_FEK30_RS09360 or fig_FEK30_RS06715.
- H2O + Octanoyl-ACP ⇌ H+ + octanoate + ACP in the cytosol_0. fatty-acyl-ACP hydrolase (EC 3.1.2.14), encoded by fig_FEK30_RS09615.
- Acetyl-CoA + ACP ⇌ CoA + Acetyl-ACP in the cytosol_0. acetyl-CoA:[acyl-carrier-protein] S-acetyltransferase (EC 2.3.1.179, 2.3.1.180, 2.3.1.38, 2.3.1.41, 2.3.1.85, 2.3.1.86), encoded by fig_FEK30_RS09245.
- Malonyl-acyl-carrierprotein- + Acetyl-ACP + H+ → CO2 + Acetoacetyl-ACP + ACP in the cytosol_0. Acyl acyl carrier protein malonyl acyl carrier protein C acyltransferase decarboxylating (EC 2.3.1.41, 2.3.1.85, 2.3.1.86, 2.3.1.179, 2.3.1.180), encoded by fig_FEK30_RS09245 or fig_FEK30_RS09360 or fig_FEK30_RS06715.
- H2O + Decanoyl-ACP ⇌ H+ + Decanoate + ACP in the cytosol_0. fatty-acyl-ACP hydrolase (EC 3.1.2.14), encoded by fig_FEK30_RS09615.
- H+ + Hexanoyl-ACP + Malonyl-acyl-carrierprotein- → CO2 + 3-oxooctanoyl-acp + ACP in the cytosol_0. hexanoyl acyl carrier protein malonyl acyl carrier protein C acyltransferase decarboxylating (EC 2.3.1.41, 2.3.1.85, 2.3.1.86, 2.3.1.179, 2.3.1.180), encoded by fig_FEK30_RS09245 or fig_FEK30_RS09360 or fig_FEK30_RS06715.
- Decanoyl-ACP + Malonyl-acyl-carrierprotein- + H+ → CO2 + 3-oxododecanoyl-acp + ACP in the cytosol_0. Decanoyl acyl carrier protein malonyl acyl carrier protein C acyltransferase decarboxylating (EC 2.3.1.41, 2.3.1.85, 2.3.1.86, 2.3.1.179, 2.3.1.180), encoded by fig_FEK30_RS09245 or fig_FEK30_RS09360 or fig_FEK30_RS06715.
- Myristoyl-ACP + Malonyl-acyl-carrierprotein- + H+ → CO2 + 3-oxohexadecanoyl-acp + ACP in the cytosol_0. Tetradecanoyl acyl carrier protein malonyl acyl carrier protein C acyltransferase decarboxylating (EC 2.3.1.41, 2.3.1.85, 2.3.1.86, 2.3.1.179, 2.3.1.180), encoded by fig_FEK30_RS09245.
- Octanoyl-ACP + Malonyl-acyl-carrierprotein- + H+ → CO2 + 3-oxodecanoyl-acp + ACP in the cytosol_0. Octanoyl acyl carrier protein malonyl acyl carrier protein C acyltransferase decarboxylating (EC 2.3.1.41, 2.3.1.85, 2.3.1.86, 2.3.1.179, 2.3.1.180), encoded by fig_FEK30_RS09245.
- NADH + H+ + (2E)-Decenoyl-[acp] → NAD + Decanoyl-ACP in the cytosol_0. Decanoyl acyl carrier protein malonyl CoA C acyltransferasedecarboxylating oxoacyl and enoyl reducing (EC 1.3.1.9, 2.3.1.86), encoded by fig_FEK30_RS12725.
- NADH + H+ + But-2-enoyl-[acyl-carrier protein] → NAD + Butyryl-ACP in the cytosol_0. Butyryl acyl carrier protein malonyl CoA C acyltransferasedecarboxylating oxoacyl and enoyl reducing (EC 1.3.1.9, 2.3.1.86), encoded by fig_FEK30_RS12725.
- NADH + H+ + (2E)-Octadecenoyl-[acp] ⇌ NAD + Stearoyl-[acyl-carrier protein] in the cytosol_0. rxn07579 (EC 1.3.1.-, 1.3.1.9), encoded by fig_FEK30_RS12725.
- NADH + H+ + (2E)-Octenoyl-[acp] → NAD + Octanoyl-ACP in the cytosol_0. Octanoyl acyl carrier protein malonyl CoA C acyltransferasedecarboxylating oxoacyl and enoyl reducing (EC 1.3.1.9, 2.3.1.86), encoded by fig_FEK30_RS01395.
- ATP + CoA + Palmitate + H+ → PPi + AMP + Palmitoyl-CoA in the cytosol_0. Palmitate:CoA ligase (AMP-forming) (EC 6.2.1.3), encoded by fig_FEK30_RS07480.
- ATP + Acetyl-CoA + H2CO3 ⇌ ADP + Phosphate + H+ + Malonyl-CoA in the cytosol_0. Acetyl-CoA:carbon-dioxide ligase (ADP-forming) (EC 6.4.1.2), encoded by fig_FEK30_RS01775 and fig_FEK30_RS04275 and fig_FEK30_RS14885 and fig_FEK30_RS04305.
- NADH + H+ + (2E)-Hexadecenoyl-[acp] → NAD + hexadecanoyl-acp in the cytosol_0. Hexadecanoyl acyl carrier protein malonyl CoA C acyltransferasedecarboxylating oxoacyl and enoyl reducing (EC 1.3.1.9, 2.3.1.86), encoded by fig_FEK30_RS12725.
- NAD + Myristoyl-ACP ⇌ NADH + H+ + (2E)-Tetradecenoyl-[acp] in the cytosol_0. Tetradecanoyl acyl carrier protein malonyl CoA C acyltransferasedecarboxylating oxoacyl and enoyl reducing (EC 1.3.1.9, 2.3.1.86), encoded by fig_FEK30_RS12725.
- H2O + (2E)-Tetradecenoyl-[acp] → HMA in the cytosol_0. (3R)-3-Hydroxypalmitoyl-[acyl-carrier-protein] hydro-lyase (EC 2.3.1.85, 2.3.1.86, 4.2.1.61), encoded by fig_FEK30_RS04395.
- NADH + H+ + (2E)-Hexenoyl-[acp] → NAD + Hexanoyl-ACP in the cytosol_0. Hexanoyl acyl carrier protein malonyl CoA C acyltransferasedecarboxylating oxoacyl and enoyl reducing (EC 1.3.1.9, 2.3.1.86), encoded by fig_FEK30_RS12725.